PWY-8440 in an organism or community that the file does not name
Subsystem of Rectum.out.p_ctg.gfa.seq.fa.len.circular.fa.090 (ParkinsonLab/ChickenGIT_modeling), a genome-scale metabolic model of an organism or community that the file does not name. It holds 15 reactions and 4 genes.

- Phosphate + Adenosine <-> Ribose 1-phosphate + Adenine in the cytosol. Adenosine:phosphate alpha-D-ribosyltransferase (EC 2.4.2.1), encoded by Rectum_out_p_ctg_gfa_seq_fa_len_circular_583661_582960.
- Phosphate + Deoxyadenosine <-> Adenine + deoxyribose-1-phosphate in the cytosol. Deoxyadenosine:orthophosphate ribosyltransferase (EC 2.4.2.1), encoded by Rectum_out_p_ctg_gfa_seq_fa_len_circular_583661_582960.
- Phosphate + Deoxyguanosine <-> deoxyribose-1-phosphate + Guanine in the cytosol. Deoxyguanosine:orthophosphate ribosyltransferase (EC 2.4.2.2, 2.4.2.4), encoded by Rectum_out_p_ctg_gfa_seq_fa_len_circular_29456_28242 or Rectum_out_p_ctg_gfa_seq_fa_len_circular_583661_582960.
- Phosphate + Guanosine <-> Ribose 1-phosphate + Guanine in the cytosol. guanosine:phosphate alpha-D-ribosyltransferase (EC 2.4.2.1), encoded by Rectum_out_p_ctg_gfa_seq_fa_len_circular_583661_582960.
- Phosphate + Inosine <-> Ribose 1-phosphate + HYXN in the cytosol. inosine:phosphate alpha-D-ribosyltransferase (EC 2.4.2.1), encoded by Rectum_out_p_ctg_gfa_seq_fa_len_circular_583661_582960.
- Phosphate + Deoxyinosine <-> deoxyribose-1-phosphate + HYXN in the cytosol. Deoxyinosine:orthophosphate ribosyltransferase (EC 2.4.2.2, 2.4.2.4), encoded by Rectum_out_p_ctg_gfa_seq_fa_len_circular_29456_28242 or Rectum_out_p_ctg_gfa_seq_fa_len_circular_583661_582960.
- Phosphate + Deoxyuridine <-> Uracil + deoxyribose-1-phosphate in the cytosol. deoxyuridine:orthophosphate 2-deoxy-D-ribosyltransferase (EC 2.4.2.2, 2.4.2.4), encoded by Rectum_out_p_ctg_gfa_seq_fa_len_circular_29456_28242 or Rectum_out_p_ctg_gfa_seq_fa_len_circular_583661_582960.
- Phosphate + Nebularine <-> Ribose 1-phosphate + Purine in the cytosol. purine-nucleoside:phosphate ribosyltransferase (EC 2.4.2.1), encoded by Rectum_out_p_ctg_gfa_seq_fa_len_circular_583661_582960.
- NAD + 1,2-Ethanediol <-> H+ + NADH + Glycolaldehyde in the cytosol. 1,2-Ethanediol:NAD+ oxidoreductase (EC 1.1.1.77), encoded by Rectum_out_p_ctg_gfa_seq_fa_len_circular_477059_479638 or Rectum_out_p_ctg_gfa_seq_fa_len_circular_924891_926033.
- NAD + 1,2-Propanediol <-> H+ + NADH + L-Lactaldehyde in the cytosol. Propane-1,2-diol:NAD+ oxidoreductase (EC 1.1.1.77), encoded by Rectum_out_p_ctg_gfa_seq_fa_len_circular_477059_479638 or Rectum_out_p_ctg_gfa_seq_fa_len_circular_924891_926033.
- NAD + (2S)-propane-1,2-diol <-> H+ + NADH + L-Lactaldehyde in the cytosol. (S)-Propane-1,2-diol:NAD+ oxidoreductase (EC 1.1.1.77), encoded by Rectum_out_p_ctg_gfa_seq_fa_len_circular_477059_479638 or Rectum_out_p_ctg_gfa_seq_fa_len_circular_924891_926033.
- Phosphate + N-Ribosylnicotinamide -> H+ + Ribose 1-phosphate + Nicotinamide in the cytosol. N-Ribosylnicotinamide:orthophosphate ribosyltransferase (EC 2.4.2.1), encoded by Rectum_out_p_ctg_gfa_seq_fa_len_circular_583661_582960.
- Phosphate + Nicotinate D-ribonucleoside -> H+ + Ribose 1-phosphate + Niacin in the cytosol. Nicotinate D-ribonucleoside:orthophosphate ribosyltransferase (EC 2.4.2.1), encoded by Rectum_out_p_ctg_gfa_seq_fa_len_circular_583661_582960.
- Phosphate + Xanthosine -> Ribose 1-phosphate + XAN in the cytosol. Xanthosine:orthophosphate ribosyltransferase (EC 2.4.2.1), encoded by Rectum_out_p_ctg_gfa_seq_fa_len_circular_583661_582960.
- NAD + (R)-1,2-Propanediol <-> H+ + NADH + D-Lactaldehyde in the cytosol. (R)-Propane-1,2-diol:NAD+ oxidoreductase (EC 1.1.1.77), encoded by Rectum_out_p_ctg_gfa_seq_fa_len_circular_477059_479638 or Rectum_out_p_ctg_gfa_seq_fa_len_circular_924891_926033.

Genes: Rectum_out_p_ctg_gfa_seq_fa_len_circular_583661_582960, Rectum_out_p_ctg_gfa_seq_fa_len_circular_477059_479638, Rectum_out_p_ctg_gfa_seq_fa_len_circular_924891_926033, Rectum_out_p_ctg_gfa_seq_fa_len_circular_29456_28242